Pathway: Metabolic pathways - Maritalea myrionectae (part 4 of 8)
KEGG pathway mmyr01100
Organism: Maritalea myrionectae (Prokaryotes > Bacteria > Alphaproteobacteria > Maritalea)
Projected from a reference pathway through KEGG orthologs, so not all of it need apply to this organism.

Cobalamin biosynthesis, aerobic, uroporphyrinogen III => precorrin 2 => cobyrinate a,c-diamide (module M00925, partly present):
2) Precorrin 2 <=> Precorrin 3A. S-Adenosyl-L-methionine + Precorrin 2 <=> S-Adenosyl-L-homocysteine + Precorrin 3A + H+ (R03948, EC 2.1.1.130). Catalysed by precorrin-2/cobalt-factor-2 C20-methyltransferase: MXMO3_03151.
3) Precorrin 3A <=> Precorrin 3B. Reaction R05217. No gene is listed for this step.
4) Precorrin 3B <=> Precorrin 4. S-Adenosyl-L-methionine + Precorrin 3B <=> S-Adenosyl-L-homocysteine + Precorrin 4 (R05180, EC 2.1.1.131). Catalysed by cobalt-precorrin 5A hydrolase / cobalt-factor III methyltransferase / precorrin-3B C17-methyltransferase: MXMO3_03150.
5) Precorrin 4 <=> Precorrin 5. S-Adenosyl-L-methionine + Precorrin 4 <=> S-Adenosyl-L-homocysteine + Precorrin 5 (R05181, EC 2.1.1.133). Catalysed by precorrin-4/cobalt-precorrin-4 C11-methyltransferase: MXMO3_03149.
6) Precorrin 5 <=> Precorrin 6X. Reaction R05219. No gene is listed for this step.
7) Precorrin 6X <=> Precorrin 6Y. Precorrin 6Y + NADP+ <=> Precorrin 6X + NADPH + H+ (R05150, EC 1.3.1.54). Catalysed by precorrin-6A/cobalt-precorrin-6A reductase: MXMO3_03148.
8) Precorrin 6Y <=> Precorrin 8X. 2 S-Adenosyl-L-methionine + Precorrin 6Y <=> 2 S-Adenosyl-L-homocysteine + Precorrin 8X + CO2 (R05149, EC 2.1.1.132). Catalysed by precorrin-6B C5,15-methyltransferase / cobalt-precorrin-6B C5,C15-methyltransferase: MXMO3_03152.
9) Precorrin 8X <=> Hydrogenobyrinate (R05177, EC 5.4.99.61). Catalysed by precorrin-8X/cobalt-precorrin-8 methylmutase: MXMO3_03153.
10) Hydrogenobyrinate <=> Hydrogenobyrinate a,c diamide. Hydrogenobyrinate + 2 L-Glutamine + 2 ATP + 2 H2O <=> Hydrogenobyrinate a,c diamide + 2 Orthophosphate + 2 L-Glutamate + 2 ADP (R05224, EC 6.3.5.9). Catalysed by cobyrinic acid a,c-diamide synthase: MXMO3_03145.
11) Hydrogenobyrinate a,c diamide <=> Cob(II)yrinate a,c diamide. Hydrogenobyrinate a,c diamide + Cobalt ion + ATP + H2O <=> Cob(II)yrinate a,c diamide + Orthophosphate + ADP + H+ (R05227, EC 6.6.1.2). Catalysed by cobaltochelatase CobN: MXMO3_03188; cobaltochelatase CobS: MXMO3_00583; cobaltochelatase CobT: MXMO3_00582.

Riboflavin biosynthesis, plants and bacteria, GTP => riboflavin/FMN/FAD (module M00125, partly present):
1) GTP <=> 2,5-Diamino-6-(5-phospho-D-ribosylamino)pyrimidin-4(3H)-one. GTP + 4 H2O <=> Formate + 2,5-Diamino-6-(5-phospho-D-ribosylamino)pyrimidin-4(3H)-one + 2 Orthophosphate (R00425, EC 3.5.4.25). Catalysed by 3,4-dihydroxy 2-butanone 4-phosphate synthase / GTP cyclohydrolase II: MXMO3_01200.
2) 2,5-Diamino-6-(5-phospho-D-ribosylamino)pyrimidin-4(3H)-one <=> 5-Amino-6-(5'-phosphoribosylamino)uracil. 2,5-Diamino-6-(5-phospho-D-ribosylamino)pyrimidin-4(3H)-one + H2O <=> 5-Amino-6-(5'-phosphoribosylamino)uracil + Ammonia (R03459, EC 3.5.4.26). Catalysed by diaminohydroxyphosphoribosylaminopyrimidine deaminase / 5-amino-6-(5-phosphoribosylamino)uracil reductase: MXMO3_01198.
3) 5-Amino-6-(5'-phosphoribosylamino)uracil <=> 5-Amino-6-(5'-phospho-D-ribitylamino)uracil. 5-Amino-6-(5'-phospho-D-ribitylamino)uracil + NADP+ <=> 5-Amino-6-(5'-phosphoribosylamino)uracil + NADPH + H+ (R03458, EC 1.1.1.193). Catalysed by diaminohydroxyphosphoribosylaminopyrimidine deaminase / 5-amino-6-(5-phosphoribosylamino)uracil reductase: MXMO3_01198.
4) 5-Amino-6-(5'-phospho-D-ribitylamino)uracil <=> 5-Amino-6-(1-D-ribitylamino)uracil. Reaction R07280. No gene is listed for this step.
5) New starting compound: D-Ribulose 5-phosphate <=> L-3,4-Dihydroxybutan-2-one 4-phosphate. D-Ribulose 5-phosphate <=> L-3,4-Dihydroxybutan-2-one 4-phosphate + Formate (R07281, EC 4.1.99.12). Catalysed by 3,4-dihydroxy 2-butanone 4-phosphate synthase / GTP cyclohydrolase II: MXMO3_01200.
6) 5-Amino-6-(1-D-ribitylamino)uracil + L-3,4-Dihydroxybutan-2-one 4-phosphate <=> 6,7-Dimethyl-8-(D-ribityl)lumazine. 5-Amino-6-(1-D-ribitylamino)uracil + L-3,4-Dihydroxybutan-2-one 4-phosphate <=> 6,7-Dimethyl-8-(D-ribityl)lumazine + 2 H2O + Orthophosphate (R04457, EC 2.5.1.78). Catalysed by 6,7-dimethyl-8-ribityllumazine synthase: MXMO3_01201.
7) 6,7-Dimethyl-8-(D-ribityl)lumazine <=> Riboflavin. 2 6,7-Dimethyl-8-(D-ribityl)lumazine <=> Riboflavin + 5-Amino-6-(1-D-ribitylamino)uracil (R00066, EC 2.5.1.9). Catalysed by riboflavin synthase: MXMO3_01199.
8) Riboflavin <=> FMN. ATP + Riboflavin <=> ADP + FMN (R00549, EC 2.7.1.26). Catalysed by riboflavin kinase: MXMO3_03578; riboflavin kinase / FMN adenylyltransferase: MXMO3_02801.
9) FMN <=> FAD. ATP + FMN <=> Diphosphate + FAD (R00161, EC 2.7.7.2). Catalysed by riboflavin kinase / FMN adenylyltransferase: MXMO3_02801.

Deoxyribonucleotide biosynthesis, ADP/GDP/CDP/UDP => dATP/dGTP/dCTP/dUTP (module M00053, partly present):
1) ADP <=> dADP. dADP + Thioredoxin disulfide + H2O <=> Thioredoxin + ADP (R02017, EC 1.17.4.1). Catalysed by ribonucleoside-diphosphate reductase alpha chain: MXMO3_01979.
2) dADP <=> dATP. ATP + dADP <=> ADP + dATP (R01137, EC 2.7.4.6). Catalysed by nucleoside-diphosphate kinase: MXMO3_02437.
3) New starting compound: GDP <=> dGDP. dGDP + Thioredoxin disulfide + H2O <=> GDP + Thioredoxin (R02019, EC 1.17.4.1). Catalysed by ribonucleoside-diphosphate reductase alpha chain: MXMO3_01979.
4) dGDP <=> dGTP. ATP + dGDP <=> ADP + dGTP (R01857, EC 2.7.4.6). Catalysed by nucleoside-diphosphate kinase: MXMO3_02437.
5) New starting compound: CDP <=> dCDP. dCDP + Thioredoxin disulfide + H2O <=> Thioredoxin + CDP (R02024, EC 1.17.4.1). Catalysed by ribonucleoside-diphosphate reductase alpha chain: MXMO3_01979.
6) dCDP <=> dCTP. ATP + dCDP <=> ADP + dCTP (R02326, EC 2.7.4.6). Catalysed by nucleoside-diphosphate kinase: MXMO3_02437.
7) New starting compound: UDP <=> dUDP. dUDP + Thioredoxin disulfide + H2O <=> Thioredoxin + UDP (R02018, EC 1.17.4.1). Catalysed by ribonucleoside-diphosphate reductase alpha chain: MXMO3_01979.
8) dUDP <=> dUTP. ATP + dUDP <=> ADP + dUTP (R02331, EC 2.7.4.6). Catalysed by nucleoside-diphosphate kinase: MXMO3_02437.

Pimeloyl-ACP biosynthesis, BioC-BioH pathway, malonyl-ACP => pimeloyl-ACP (module M00572, partly present):
1) Malonyl-[acyl-carrier protein] <=> Malonyl-[acp] methyl ester. Reaction R09543. No gene is listed for this step.
2) Malonyl-[acp] methyl ester <=> 3-Ketoglutaryl-[acp] methyl ester. Malonyl-[acp] methyl ester + Malonyl-[acyl-carrier protein] <=> 3-Ketoglutaryl-[acp] methyl ester + CO2 + Acyl-carrier protein (R10115, EC 2.3.1.179, 2.3.1.41). Catalysed by 3-oxoacyl-[acyl-carrier-protein] synthase I: MXMO3_00193; 3-oxoacyl-[acyl-carrier-protein] synthase II: MXMO3_01570, MXMO3_02452.
3) 3-Ketoglutaryl-[acp] methyl ester <=> 3-Hydroxyglutaryl-[acp] methyl ester. 3-Ketoglutaryl-[acp] methyl ester + NADPH + H+ <=> 3-Hydroxyglutaryl-[acp] methyl ester + NADP+ (R10116, EC 1.1.1.100). Catalysed by 3-oxoacyl-[acyl-carrier protein] reductase: MXMO3_02454.
4) 3-Hydroxyglutaryl-[acp] methyl ester <=> Enoylglutaryl-[acp] methyl ester. 3-Hydroxyglutaryl-[acp] methyl ester <=> Enoylglutaryl-[acp] methyl ester + H2O (R10117, EC 4.2.1.59). Catalysed by 3-hydroxyacyl-[acyl-carrier-protein] dehydratase: MXMO3_02067.
5) Enoylglutaryl-[acp] methyl ester <=> Glutaryl-[acp] methyl ester. Enoylglutaryl-[acp] methyl ester + NADPH + H+ <=> Glutaryl-[acp] methyl ester + NADP+ (R10118, EC 1.3.1.10). Catalysed by enoyl-[acyl-carrier protein] reductase I: MXMO3_02685.
6) Glutaryl-[acp] methyl ester <=> 3-Ketopimeloyl-[acp] methyl ester. Glutaryl-[acp] methyl ester + Malonyl-[acyl-carrier protein] <=> 3-Ketopimeloyl-[acp] methyl ester + CO2 + Acyl-carrier protein (R10119, EC 2.3.1.179, 2.3.1.41). Catalysed by 3-oxoacyl-[acyl-carrier-protein] synthase I: MXMO3_00193; 3-oxoacyl-[acyl-carrier-protein] synthase II: MXMO3_01570, MXMO3_02452.
7) 3-Ketopimeloyl-[acp] methyl ester <=> 3-Hydroxypimeloyl-[acp] methyl ester. 3-Ketopimeloyl-[acp] methyl ester + NADPH + H+ <=> 3-Hydroxypimeloyl-[acp] methyl ester + NADP+ (R10120, EC 1.1.1.100). Catalysed by 3-oxoacyl-[acyl-carrier protein] reductase: MXMO3_02454.
8) 3-Hydroxypimeloyl-[acp] methyl ester <=> Enoylpimeloyl-[acp] methyl ester. 3-Hydroxypimeloyl-[acp] methyl ester <=> Enoylpimeloyl-[acp] methyl ester + H2O (R10121, EC 4.2.1.59). Catalysed by 3-hydroxyacyl-[acyl-carrier-protein] dehydratase: MXMO3_02067.
9) Enoylpimeloyl-[acp] methyl ester <=> Pimeloyl-[acyl-carrier protein] methyl ester. Enoylpimeloyl-[acp] methyl ester + NADPH + H+ <=> Pimeloyl-[acyl-carrier protein] methyl ester + NADP+ (R10122, EC 1.3.1.10). Catalysed by enoyl-[acyl-carrier protein] reductase I: MXMO3_02685.
10) Pimeloyl-[acyl-carrier protein] methyl ester <=> Pimeloyl-[acyl-carrier protein]. Reaction R09725. No gene is listed for this step.

Phenylacetate degradation, phenylaxetate => acetyl-CoA/succinyl-CoA (module M00878, partly present):
1) Phenylacetic acid <=> Phenylacetyl-CoA. ATP + Phenylacetic acid + CoA <=> AMP + Diphosphate + Phenylacetyl-CoA (R02539, EC 6.2.1.30). Catalysed by phenylacetate-CoA ligase: MXMO3_03165.
2) Phenylacetyl-CoA <=> 2-(1,2-Epoxy-1,2-dihydrophenyl)acetyl-CoA. Phenylacetyl-CoA + Oxygen + NADPH + H+ <=> 2-(1,2-Epoxy-1,2-dihydrophenyl)acetyl-CoA + H2O + NADP+ (R09838, EC 1.14.13.149). Catalysed by ring-1,2-phenylacetyl-CoA epoxidase subunit PaaA: MXMO3_03174; ring-1,2-phenylacetyl-CoA epoxidase subunit PaaB: MXMO3_03175; ring-1,2-phenylacetyl-CoA epoxidase subunit PaaC: MXMO3_03176; ring-1,2-phenylacetyl-CoA epoxidase subunit PaaD: MXMO3_03177; ring-1,2-phenylacetyl-CoA epoxidase subunit PaaE: MXMO3_03178.
3) 2-(1,2-Epoxy-1,2-dihydrophenyl)acetyl-CoA <=> 2-Oxepin-2(3H)-ylideneacetyl-CoA (R09837, EC 5.3.3.18). Catalysed by 2-(1,2-epoxy-1,2-dihydrophenyl)acetyl-CoA isomerase: MXMO3_03168.
4) 2-Oxepin-2(3H)-ylideneacetyl-CoA <=> 3-Oxo-5,6-dehydrosuberyl-CoA semialdehyde. 2-Oxepin-2(3H)-ylideneacetyl-CoA + H2O <=> 3-Oxo-5,6-dehydrosuberyl-CoA semialdehyde (R09836, EC 3.3.2.12). Catalysed by oxepin-CoA hydrolase / 3-oxo-5,6-dehydrosuberyl-CoA semialdehyde dehydrogenase: MXMO3_03171.
5) 3-Oxo-5,6-dehydrosuberyl-CoA semialdehyde <=> 3-Oxo-5,6-dehydrosuberyl-CoA. 3-Oxo-5,6-dehydrosuberyl-CoA semialdehyde + NADP+ + H2O <=> 3-Oxo-5,6-dehydrosuberyl-CoA + NADPH + H+ (R09820, EC 1.2.1.91). Catalysed by oxepin-CoA hydrolase / 3-oxo-5,6-dehydrosuberyl-CoA semialdehyde dehydrogenase: MXMO3_03171.
6) 3-Oxo-5,6-dehydrosuberyl-CoA <=> 5-Carboxy-2-pentenoyl-CoA. 3-Oxo-5,6-dehydrosuberyl-CoA + CoA <=> 5-Carboxy-2-pentenoyl-CoA + Acetyl-CoA (R09839, EC 2.3.1.223). Catalysed by 2-(1,2-epoxy-1,2-dihydrophenyl)acetyl-CoA isomerase: MXMO3_03168.
7) 5-Carboxy-2-pentenoyl-CoA <=> (3S)-3-Hydroxyadipyl-CoA. 5-Carboxy-2-pentenoyl-CoA + H2O <=> (3S)-3-Hydroxyadipyl-CoA (R06942, EC 4.2.1.17). Catalysed by 3-hydroxyacyl-CoA dehydrogenase / enoyl-CoA hydratase / 3-hydroxybutyryl-CoA epimerase: MXMO3_00738.
8) (3S)-3-Hydroxyadipyl-CoA <=> 3-Oxoadipyl-CoA. (3S)-3-Hydroxyadipyl-CoA + NAD+ <=> 3-Oxoadipyl-CoA + NADH + H+ (R06941, EC 1.1.1.157, 1.1.1.35). Catalysed by 3-hydroxybutyryl-CoA dehydrogenase: MXMO3_02959; 3-hydroxyacyl-CoA dehydrogenase / enoyl-CoA hydratase / 3-hydroxybutyryl-CoA epimerase: MXMO3_00738.
9) 3-Oxoadipyl-CoA <=> Succinyl-CoA. Reaction R00829. No gene is listed for this step.

C5 isoprenoid biosynthesis, non-mevalonate pathway (module M00096, partly present):
1) D-Glyceraldehyde 3-phosphate + Pyruvate <=> 1-Deoxy-D-xylulose 5-phosphate. Pyruvate + D-Glyceraldehyde 3-phosphate <=> 1-Deoxy-D-xylulose 5-phosphate + CO2 (R05636, EC 2.2.1.7). Catalysed by 1-deoxy-D-xylulose-5-phosphate synthase: MXMO3_00753.
2) 1-Deoxy-D-xylulose 5-phosphate <=> 2-C-Methyl-D-erythritol 4-phosphate. Reaction R05688. No gene is listed for this step.
3) 2-C-Methyl-D-erythritol 4-phosphate <=> 4-(Cytidine 5'-diphospho)-2-C-methyl-D-erythritol. 2-C-Methyl-D-erythritol 4-phosphate + CTP <=> 4-(Cytidine 5'-diphospho)-2-C-methyl-D-erythritol + Diphosphate (R05633, EC 2.7.7.60). Catalysed by 2-C-methyl-D-erythritol 4-phosphate cytidylyltransferase / 2-C-methyl-D-erythritol 2,4-cyclodiphosphate synthase: MXMO3_02103.
4) 4-(Cytidine 5'-diphospho)-2-C-methyl-D-erythritol <=> 2-Phospho-4-(cytidine 5'-diphospho)-2-C-methyl-D-erythritol. 4-(Cytidine 5'-diphospho)-2-C-methyl-D-erythritol + ATP <=> 2-Phospho-4-(cytidine 5'-diphospho)-2-C-methyl-D-erythritol + ADP (R05634, EC 2.7.1.148). Catalysed by 4-diphosphocytidyl-2-C-methyl-D-erythritol kinase: MXMO3_02718.
5) 2-Phospho-4-(cytidine 5'-diphospho)-2-C-methyl-D-erythritol <=> 2-C-Methyl-D-erythritol 2,4-cyclodiphosphate. 2-Phospho-4-(cytidine 5'-diphospho)-2-C-methyl-D-erythritol <=> 2-C-Methyl-D-erythritol 2,4-cyclodiphosphate + CMP (R05637, EC 4.6.1.12). Catalysed by 2-C-methyl-D-erythritol 4-phosphate cytidylyltransferase / 2-C-methyl-D-erythritol 2,4-cyclodiphosphate synthase: MXMO3_02103.
6) 2-C-Methyl-D-erythritol 2,4-cyclodiphosphate <=> 1-Hydroxy-2-methyl-2-butenyl 4-diphosphate. 2-C-Methyl-D-erythritol 2,4-cyclodiphosphate + 2 Reduced ferredoxin <=> 1-Hydroxy-2-methyl-2-butenyl 4-diphosphate + H2O + 2 Oxidized ferredoxin (R08689, EC 1.17.7.1). Catalysed by (E)-4-hydroxy-3-methylbut-2-enyl-diphosphate synthase: MXMO3_00492. Alternatively: 1-Hydroxy-2-methyl-2-butenyl 4-diphosphate + H2O + Oxidized flavodoxin <=> 2-C-Methyl-D-erythritol 2,4-cyclodiphosphate + Reduced flavodoxin (R10859, EC 1.17.7.3). Catalysed by (E)-4-hydroxy-3-methylbut-2-enyl-diphosphate synthase: MXMO3_00492.
7) 1-Hydroxy-2-methyl-2-butenyl 4-diphosphate <=> Isopentenyl diphosphate. 1-Hydroxy-2-methyl-2-butenyl 4-diphosphate + 2 Reduced ferredoxin + 2 H+ <=> Isopentenyl diphosphate + 2 Oxidized ferredoxin + H2O (R05884, EC 1.17.7.4). Catalysed by 4-hydroxy-3-methylbut-2-en-1-yl diphosphate reductase: MXMO3_02703.
8) Isopentenyl diphosphate <=> Dimethylallyl diphosphate. Reaction R01123. No gene is listed for this step.

De novo pyrimidine biosynthesis, glutamine (+ PRPP) => UMP (module M00051, partly present):
1) L-Glutamine <=> Carbamoyl phosphate. 2 ATP + L-Glutamine + HCO3- + H2O <=> 2 ADP + Orthophosphate + L-Glutamate + Carbamoyl phosphate (R00575, EC 6.3.5.5). Catalysed by carbamoyl-phosphate synthase large subunit: MXMO3_01322; carbamoyl-phosphate synthase small subunit: MXMO3_01338.
2) Carbamoyl phosphate <=> N-Carbamoyl-L-aspartate. Carbamoyl phosphate + L-Aspartate <=> Orthophosphate + N-Carbamoyl-L-aspartate (R01397, EC 2.1.3.2). Catalysed by aspartate carbamoyltransferase catalytic subunit: MXMO3_01933.
3) N-Carbamoyl-L-aspartate <=> (S)-Dihydroorotate. (S)-Dihydroorotate + H2O <=> N-Carbamoyl-L-aspartate (R01993, EC 3.5.2.3). Catalysed by dihydroorotase: MXMO3_01932, MXMO3_02697.
4) (S)-Dihydroorotate <=> Orotate. (S)-Dihydroorotate + Quinone <=> Orotate + Hydroquinone (R01868, EC 1.3.5.2). Catalysed by dihydroorotate dehydrogenase: MXMO3_02931.
5) Orotate + 5-Phospho-alpha-D-ribose 1-diphosphate <=> Orotidine 5'-phosphate. Orotidine 5'-phosphate + Diphosphate <=> Orotate + 5-Phospho-alpha-D-ribose 1-diphosphate (R01870, EC 2.4.2.10). Catalysed by orotate phosphoribosyltransferase: MXMO3_02303.
6) Orotidine 5'-phosphate <=> UMP. Orotidine 5'-phosphate <=> UMP + CO2 (R00965, EC 4.1.1.23). Catalysed by orotidine-5'-phosphate decarboxylase: MXMO3_00261.

Pyrimidine deoxyribonucleotide biosynthesis, UDP => dTTP (module M00938, partly present):
1) UDP <=> dUDP. Reaction R02018 (MXMO3_01979), as in step 7 of module M00053.
2) dUDP <=> dUTP. Reaction R02331 (MXMO3_02437), as in step 8 of module M00053.
3) dUTP <=> dUMP. dUTP + H2O <=> dUMP + Diphosphate (R02100, EC 3.6.1.23). Catalysed by dUTP diphosphatase: MXMO3_00186.
4) dUMP <=> dTMP. dUMP + 5,10-Methylenetetrahydrofolate <=> Dihydrofolate + dTMP (R02101, EC 2.1.1.45). Catalysed by thymidylate synthase: MXMO3_01454.
5) dTMP <=> dTDP. ATP + dTMP <=> ADP + dTDP (R02094, EC 2.7.4.9). Catalysed by dTMP kinase: MXMO3_02125.
6) dTDP <=> dTTP. ATP + dTDP <=> ADP + dTTP (R02093, EC 2.7.4.6). Catalysed by nucleoside-diphosphate kinase: MXMO3_02437.

NAD biosynthesis, tryptophan => quinolinate => NAD (module M00912, partly present):
1) L-Tryptophan <=> L-Formylkynurenine. L-Tryptophan + Oxygen <=> L-Formylkynurenine (R00678, EC 1.13.11.11). Catalysed by tryptophan 2,3-dioxygenase: MXMO3_02968.
2) L-Formylkynurenine <=> L-Kynurenine. L-Formylkynurenine + H2O <=> Formate + L-Kynurenine (R01959, EC 3.5.1.9). Catalysed by arylformamidase: MXMO3_02958.
3) L-Kynurenine <=> 3-Hydroxy-L-kynurenine. Reaction R01960. No gene is listed for this step.
4) 3-Hydroxy-L-kynurenine <=> 3-Hydroxyanthranilate. 3-Hydroxy-L-kynurenine + H2O <=> 3-Hydroxyanthranilate + L-Alanine (R02668, EC 3.7.1.3). Catalysed by kynureninase: MXMO3_01144, MXMO3_02967.
5) 3-Hydroxyanthranilate <=> 2-Amino-3-carboxymuconate semialdehyde. Reaction R02665. No gene is listed for this step.
6) 2-Amino-3-carboxymuconate semialdehyde <=> Quinolinate. Quinolinate + H2O <=> 2-Amino-3-carboxymuconate semialdehyde (R04293). Non-enzymatic.
7) Quinolinate <=> Nicotinate D-ribonucleotide. Reaction R03348 (MXMO3_02510), as in step 3 of module M00115.
8) Nicotinate D-ribonucleotide <=> Deamino-NAD+. Reaction R03005 (MXMO3_03056), as in step 4 of module M00115.
9) Deamino-NAD+ <=> NAD+. Reaction R00189 (MXMO3_02526), as in step 5 of module M00115.

Ubiquinone biosynthesis, O2-independent, prokaryotes, chorismate (+ polyprenyl-PP) => ubiquinol (module M00989, partly present):
1) Chorismate <=> 4-Hydroxybenzoate. Reaction R01302. No gene is listed for this step.
2) 4-Hydroxybenzoate + all-trans-Polyprenyl diphosphate <=> 4-Hydroxy-3-polyprenylbenzoate. all-trans-Polyprenyl diphosphate + 4-Hydroxybenzoate <=> 4-Hydroxy-3-polyprenylbenzoate + Diphosphate (R05000, EC 2.5.1.39). Catalysed by 4-hydroxybenzoate polyprenyltransferase: MXMO3_02783.
3) 4-Hydroxy-3-polyprenylbenzoate <=> 2-Polyprenylphenol. Reaction R04985. No gene is listed for this step.
4) 2-Polyprenylphenol <=> 2-Polyprenyl-6-hydroxyphenol. 2-Polyprenylphenol + Prephenate + Acceptor <=> 2-Polyprenyl-6-hydroxyphenol + Phenylpyruvate + CO2 + Reduced acceptor (R13439, EC 1.97.1.15). Catalysed by 2-(all-trans-polyprenyl)phenol 6-hydroxylase (prephenate) UbiU: MXMO3_02214; 2-(all-trans-polyprenyl)phenol 6-hydroxylase (prephenate) UbiV: MXMO3_02215.
5) 2-Polyprenyl-6-hydroxyphenol <=> 2-Polyprenyl-6-methoxyphenol. 2-Polyprenyl-6-hydroxyphenol + S-Adenosyl-L-methionine <=> 2-Polyprenyl-6-methoxyphenol + S-Adenosyl-L-homocysteine (R08769, EC 2.1.1.222). Catalysed by 2-polyprenyl-6-hydroxyphenyl methylase / 3-demethylubiquinone-9 3-methyltransferase: MXMO3_00614.
6) 2-Polyprenyl-6-methoxyphenol <=> 2-Methoxy-6-all-trans-polyprenyl-1,4-benzoquinol. 2-Polyprenyl-6-methoxyphenol + Prephenate + Acceptor <=> 2-Methoxy-6-all-trans-polyprenyl-1,4-benzoquinol + Phenylpyruvate + CO2 + Reduced acceptor (R13440, EC 1.97.1.15). Catalysed by 2-(all-trans-polyprenyl)phenol 6-hydroxylase (prephenate) UbiU: MXMO3_02214; 2-(all-trans-polyprenyl)phenol 6-hydroxylase (prephenate) UbiV: MXMO3_02215.
7) 2-Methoxy-6-all-trans-polyprenyl-1,4-benzoquinol <=> 5-Methoxy-2-methyl-3-(all-trans-polyprenyl)benzene-1,4-diol. S-Adenosyl-L-methionine + 2-Methoxy-6-all-trans-polyprenyl-1,4-benzoquinol <=> S-Adenosyl-L-homocysteine + 5-Methoxy-2-methyl-3-(all-trans-polyprenyl)benzene-1,4-diol (R09737, EC 2.1.1.201). Catalysed by demethylmenaquinone methyltransferase / 2-methoxy-6-polyprenyl-1,4-benzoquinol methylase: MXMO3_00183.
8) 5-Methoxy-2-methyl-3-(all-trans-polyprenyl)benzene-1,4-diol <=> 3-Demethylubiquinol. 5-Methoxy-2-methyl-3-(all-trans-polyprenyl)benzene-1,4-diol + Prephenate + Acceptor <=> 3-Demethylubiquinol + Phenylpyruvate + CO2 + Reduced acceptor (R13441, EC 1.97.1.15). Catalysed by 2-(all-trans-polyprenyl)phenol 6-hydroxylase (prephenate) UbiU: MXMO3_02214; 2-(all-trans-polyprenyl)phenol 6-hydroxylase (prephenate) UbiV: MXMO3_02215.
9) 3-Demethylubiquinol <=> Ubiquinol. S-Adenosyl-L-methionine + 3-Demethylubiquinol <=> S-Adenosyl-L-homocysteine + Ubiquinol (R12657, EC 2.1.1.64). Catalysed by 2-polyprenyl-6-hydroxyphenyl methylase / 3-demethylubiquinone-9 3-methyltransferase: MXMO3_00614.

KDO2-lipid A biosynthesis, Raetz pathway, LpxL-LpxM type (module M00060, partly present):
1) UDP-N-acetyl-alpha-D-glucosamine <=> UDP-3-O-(3-hydroxytetradecanoyl)-N-acetylglucosamine. (3R)-3-Hydroxytetradecanoyl-[acyl-carrier protein] + UDP-N-acetyl-alpha-D-glucosamine <=> Acyl-carrier protein + UDP-3-O-(3-hydroxytetradecanoyl)-N-acetylglucosamine (R04567, EC 2.3.1.129). Catalysed by UDP-N-acetylglucosamine acyltransferase: MXMO3_02068.
2) UDP-3-O-(3-hydroxytetradecanoyl)-N-acetylglucosamine <=> UDP-3-O-(3-hydroxytetradecanoyl)-D-glucosamine. UDP-3-O-(3-hydroxytetradecanoyl)-N-acetylglucosamine + H2O <=> UDP-3-O-(3-hydroxytetradecanoyl)-D-glucosamine + Acetate (R04587, EC 3.5.1.108). Catalysed by UDP-3-O-[3-hydroxymyristoyl] N-acetylglucosamine deacetylase: MXMO3_01430.
3) UDP-3-O-(3-hydroxytetradecanoyl)-D-glucosamine <=> UDP-2,3-bis(3-hydroxytetradecanoyl)glucosamine. UDP-3-O-(3-hydroxytetradecanoyl)-D-glucosamine + (3R)-3-Hydroxytetradecanoyl-[acyl-carrier protein] <=> UDP-2,3-bis(3-hydroxytetradecanoyl)glucosamine + Acyl-carrier protein (R04550, EC 2.3.1.191). Catalysed by UDP-3-O-[3-hydroxymyristoyl] glucosamine N-acyltransferase: MXMO3_02066.
4) UDP-2,3-bis(3-hydroxytetradecanoyl)glucosamine <=> Lipid X. UDP-2,3-bis(3-hydroxytetradecanoyl)glucosamine + H2O <=> UMP + Lipid X (R04549, EC 3.6.1.54). Catalysed by UDP-2,3-diacylglucosamine hydrolase: MXMO3_02069.
5) UDP-2,3-bis(3-hydroxytetradecanoyl)glucosamine + Lipid X <=> Lipid A disaccharide. UDP-2,3-bis(3-hydroxytetradecanoyl)glucosamine + Lipid X <=> UDP + Lipid A disaccharide (R04606, EC 2.4.1.182). Catalysed by lipid-A-disaccharide synthase: MXMO3_02070.
6) Lipid A disaccharide <=> 2,3,2'3'-Tetrakis(3-hydroxytetradecanoyl)-D-glucosaminyl-1,6-beta-D-glucosamine 1,4'-bisphosphate. Reaction R04657. No gene is listed for this step.
7) 2,3,2'3'-Tetrakis(3-hydroxytetradecanoyl)-D-glucosaminyl-1,6-beta-D-glucosamine 1,4'-bisphosphate <=> 3-Deoxy-D-manno-octulosonyl-lipid IV(A). Reaction R04658. No gene is listed for this step.
8) 3-Deoxy-D-manno-octulosonyl-lipid IV(A) <=> KDO2-lipid IVA. Reaction R05074. No gene is listed for this step.
9) KDO2-lipid IVA <=> Lauroyl-KDO2-lipid IV(A). Reaction R05146. No gene is listed for this step.
10) Lauroyl-KDO2-lipid IV(A) <=> KDO2-lipid A. Reaction R05075. No gene is listed for this step.

Tyrosine degradation, tyrosine => homogentisate (module M00044, partly present):
1) L-Tyrosine <=> 3-(4-Hydroxyphenyl)pyruvate. L-Tyrosine + 2-Oxoglutarate <=> 3-(4-Hydroxyphenyl)pyruvate + L-Glutamate (R00734, EC 2.6.1.1, 2.6.1.9). Catalysed by aspartate aminotransferase: MXMO3_00144, MXMO3_01310; aspartate aminotransferase: MXMO3_02850; histidinol-phosphate aminotransferase: MXMO3_00503.
2) 3-(4-Hydroxyphenyl)pyruvate <=> Homogentisate. 3-(4-Hydroxyphenyl)pyruvate + Oxygen <=> Homogentisate + CO2 (R02521, EC 1.13.11.27). Catalysed by 4-hydroxyphenylpyruvate dioxygenase: MXMO3_00671.
3) Homogentisate <=> 4-Maleylacetoacetate. Homogentisate + Oxygen <=> 4-Maleylacetoacetate (R02519, EC 1.13.11.5). Catalysed by homogentisate 1,2-dioxygenase: MXMO3_00664.
4) 4-Maleylacetoacetate <=> 4-Fumarylacetoacetate (R03181, EC 5.2.1.2). Catalysed by maleylacetoacetate isomerase: MXMO3_00666.
5) 4-Fumarylacetoacetate <=> Acetoacetate + Fumarate. Acetoacetate + Fumarate <=> 4-Fumarylacetoacetate + H2O (R01364, EC 3.7.1.2). Catalysed by fumarylacetoacetate (FAA) hydrolase: MXMO3_00665, MXMO3_02523.

Pyridoxal phosphate biosynthesis, erythrose-4P => pyridoxal-P (module M00124, partly present):
1) D-Erythrose 4-phosphate <=> 4-Phospho-D-erythronate. Reaction R01825. No gene is listed for this step.
2) 4-Phospho-D-erythronate <=> 2-Oxo-3-hydroxy-4-phosphobutanoate. Reaction R04210. No gene is listed for this step.
3) 2-Oxo-3-hydroxy-4-phosphobutanoate <=> O-Phospho-4-hydroxy-L-threonine. O-Phospho-4-hydroxy-L-threonine + 2-Oxoglutarate <=> 2-Oxo-3-hydroxy-4-phosphobutanoate + L-Glutamate (R05085, EC 2.6.1.52). Catalysed by phosphoserine aminotransferase: MXMO3_00839.
4) O-Phospho-4-hydroxy-L-threonine <=> 2-Amino-3-oxo-4-phosphonooxybutyrate. O-Phospho-4-hydroxy-L-threonine + NAD+ <=> 2-Amino-3-oxo-4-phosphonooxybutyrate + NADH + H+ (R05681, EC 1.1.1.262). Catalysed by 4-hydroxythreonine-4-phosphate dehydrogenase: MXMO3_02447.
5) 2-Amino-3-oxo-4-phosphonooxybutyrate <=> 3-Amino-2-oxopropyl phosphate. 2-Amino-3-oxo-4-phosphonooxybutyrate <=> 3-Amino-2-oxopropyl phosphate + CO2 (R07406, EC 1.1.1.262). Catalysed by 4-hydroxythreonine-4-phosphate dehydrogenase: MXMO3_02447.
6) 3-Amino-2-oxopropyl phosphate <=> Pyridoxine phosphate. 3-Amino-2-oxopropyl phosphate + 1-Deoxy-D-xylulose 5-phosphate <=> Pyridoxine phosphate + Orthophosphate + 2 H2O (R05838, EC 2.6.99.2). Catalysed by pyridoxine 5-phosphate synthase: MXMO3_01473.
7) Pyridoxine phosphate <=> Pyridoxal phosphate. Pyridoxine phosphate + Oxygen <=> Hydrogen peroxide + Pyridoxal phosphate (R00278, EC 1.4.3.5). Catalysed by pyridoxamine 5'-phosphate oxidase: MXMO3_02671.

Denitrification, nitrate => nitrogen (module M00529, partly present):
1) Nitrate <=> Nitrite. Reaction R00798 (MXMO3_02348), as in step 1 of module M00531.
2) Nitrite <=> Nitric oxide. Nitric oxide + H2O + Ferricytochrome c <=> Nitrite + Ferrocytochrome c + H+ (R00783, EC 1.7.2.1). Catalysed by nitrite reductase (NO-forming): MXMO3_00394, MXMO3_03530. Alternatively: Nitric oxide + H2O + Oxidized azurin <=> Nitrite + Reduced azurin + H+ (R00785, EC 1.7.2.1). Catalysed by nitrite reductase (NO-forming): MXMO3_00394, MXMO3_03530.
3) Nitric oxide <=> Nitrous oxide. 2 Nitric oxide + 2 Ferrocytochrome c + 2 H+ <=> Nitrous oxide + 2 Ferricytochrome c + H2O (R00294, EC 1.7.2.5). Catalysed by nitric oxide reductase subunit C: MXMO3_01058; nitric oxide reductase subunit B: MXMO3_01057.
4) Nitrous oxide <=> Nitrogen. Nitrogen + 2 Ferricytochrome c + H2O <=> Nitrous oxide + 2 Ferrocytochrome c + 2 H+ (R02804, EC 1.7.2.4). Catalysed by nitrous-oxide reductase: MXMO3_03215.

Betaine degradation, bacteria, betaine => pyruvate (module M00975, partly present):
1) Betaine <=> N,N-Dimethylglycine. Reaction R13016. No gene is listed for this step.
2) N,N-Dimethylglycine <=> Sarcosine. N,N-Dimethylglycine + Tetrahydrofolate + Electron-transferring flavoprotein <=> Sarcosine + 5,10-Methylenetetrahydrofolate + Reduced electron-transferring flavoprotein (R01565, EC 1.5.8.4). Catalysed by dimethylglycine dehydrogenase: MXMO3_00053.
3) Sarcosine <=> Glycine. Sarcosine + H2O + Oxygen <=> Glycine + Formaldehyde + Hydrogen peroxide (R00610, EC 1.5.3.1). Catalysed by sarcosine oxidase: MXMO3_01178; sarcosine oxidase, subunit alpha: MXMO3_00050; sarcosine oxidase, subunit beta: MXMO3_00052; sarcosine oxidase, subunit delta: MXMO3_00051; sarcosine oxidase, subunit gamma: MXMO3_00049. Alternatively: Sarcosine + Tetrahydrofolate + Oxygen <=> Glycine + 5,10-Methylenetetrahydrofolate + Hydrogen peroxide (R12967, EC 1.5.3.24). Catalysed by sarcosine oxidase, subunit alpha: MXMO3_00050; sarcosine oxidase, subunit beta: MXMO3_00052; sarcosine oxidase, subunit delta: MXMO3_00051; sarcosine oxidase, subunit gamma: MXMO3_00049.
4) Glycine <=> L-Serine. Reaction R00945 (MXMO3_02285), as in step 1 of module M00140.
5) L-Serine <=> Pyruvate. L-Serine <=> Pyruvate + Ammonia (R00220, EC 4.3.1.17, 4.3.1.19). Catalysed by L-serine dehydratase: MXMO3_00886; threonine dehydratase: MXMO3_02940, MXMO3_03370.

Thiamine biosynthesis, prokaryotes, AIR (+ DXP/glycine) => TMP/TPP (module M00895, partly present):
1) Sulfur-carrier protein <=> Adenylyl-[sulfur-carrier protein]. Reaction R07459. No gene is listed for this step.
2) Adenylyl-[sulfur-carrier protein] <=> Thiocarboxy-[sulfur-carrier protein]. Reaction R07461. No gene is listed for this step.
3) New starting compound: Glycine <=> Iminoglycine. Glycine + Oxygen <=> Iminoglycine + Hydrogen peroxide (R07463, EC 1.4.3.19). Catalysed by glycine oxidase: MXMO3_01065, MXMO3_03198.
4) 1-Deoxy-D-xylulose 5-phosphate + Iminoglycine + Thiocarboxy-[sulfur-carrier protein] <=> 2-[(2R,5Z)-2-Carboxy-4-methylthiazol-5(2H)-ylidene]ethyl phosphate. 1-Deoxy-D-xylulose 5-phosphate + Iminoglycine + Thiocarboxy-[sulfur-carrier protein] <=> 2-[(2R,5Z)-2-Carboxy-4-methylthiazol-5(2H)-ylidene]ethyl phosphate + Sulfur-carrier protein + 2 H2O (R10247, EC 2.8.1.10). Catalysed by thiazole synthase: MXMO3_01067.
5) 2-[(2R,5Z)-2-Carboxy-4-methylthiazol-5(2H)-ylidene]ethyl phosphate <=> 2-(2-Carboxy-4-methylthiazol-5-yl)ethyl phosphate. Reaction R09977. No gene is listed for this step.
6) New starting compound: Aminoimidazole ribotide <=> 4-Amino-2-methyl-5-(phosphooxymethyl)pyrimidine. Aminoimidazole ribotide + S-Adenosyl-L-methionine <=> 4-Amino-2-methyl-5-(phosphooxymethyl)pyrimidine + 5'-Deoxyadenosine + L-Methionine + Formate + CO (R03472, EC 4.1.99.17). Catalysed by phosphomethylpyrimidine synthase: MXMO3_01064.
7) 4-Amino-2-methyl-5-(phosphooxymethyl)pyrimidine <=> 4-Amino-5-hydroxymethyl-2-methylpyrimidine diphosphate. ATP + 4-Amino-2-methyl-5-(phosphooxymethyl)pyrimidine <=> ADP + 4-Amino-5-hydroxymethyl-2-methylpyrimidine diphosphate (R04509, EC 2.7.4.7). Catalysed by hydroxymethylpyrimidine/phosphomethylpyrimidine kinase: MXMO3_01070.
8) 4-Amino-5-hydroxymethyl-2-methylpyrimidine diphosphate + 2-(2-Carboxy-4-methylthiazol-5-yl)ethyl phosphate <=> Thiamin monophosphate. 4-Amino-5-hydroxymethyl-2-methylpyrimidine diphosphate + 2-(2-Carboxy-4-methylthiazol-5-yl)ethyl phosphate <=> Thiamin monophosphate + Diphosphate + CO2 (R10712, EC 2.5.1.3). Catalysed by thiamine-phosphate pyrophosphorylase: MXMO3_00788, MXMO3_01068.
9) Thiamin monophosphate <=> Thiamin diphosphate. Reaction R00617. No gene is listed for this step.

Methylcitrate cycle (module M00982, partly present):
1) Oxaloacetate + Propanoyl-CoA <=> 2-Methylcitrate. Reaction R00931. No gene is listed for this step.
2) 2-Methylcitrate <=> 2-Methyl-trans-aconitate. Reaction R11263. No gene is listed for this step.
